model_rhoda_gf2 (baliga-lab/3H11_R12_SynCom): Lysine biosynthesis
Organism: an organism or community that the file does not name
12 reactions and 11 genes.
The model file names no subsystems; reactions are grouped by the subsystem or pathway that their identifiers have in BiGG, VMH, KEGG or MetaCyc, so a group may be only a fragment of its pathway.

- Pyruvate + L-Aspartate4-semialdehyde -> H2O + H+ + (2S,4S)-4-Hydroxy-2,3,4,5-tetrahydrodipicolinate in the cytosol. L-aspartate-4-semialdehyde hydro-lyase [adding pyruvate and cyclizing; (2S,4S)-4-hydroxy-2,3,4,5-tetrahydrodipicolinate-forming] (EC 4.3.3.7), encoded by FW510-R12_contig_1_2657.
- H2O + NADP + tetrahydrodipicolinate <-> NADPH + H+ + (2S,4S)-4-Hydroxy-2,3,4,5-tetrahydrodipicolinate in the cytosol. 2,3,4,5-tetrahydrodipicolinate:NADP+ 4-oxidoreductase, encoded by FW510-R12_contig_1_840 or FW510-R12_contig_1_2241.
- H2O + NAD + tetrahydrodipicolinate <-> NADH + H+ + (2S,4S)-4-Hydroxy-2,3,4,5-tetrahydrodipicolinate in the cytosol. 2,3,4,5-tetrahydrodipicolinate:NAD+ 4-oxidoreductase (EC 1.17.1.8), encoded by FW510-R12_contig_1_840 or FW510-R12_contig_1_2241.
- L-2-Amino-6-oxopimelate -> H2O + H+ + tetrahydrodipicolinate in the cytosol. rxn03012 (EC 3.5.99.-), no gene assigned.
- H2O + Succinyl-CoA + tetrahydrodipicolinate -> CoA + N-Succinyl-L-2-amino-6-oxopimelate in the cytosol. Succinyl-CoA:2,3,4,5-tetrahydropyridine-2,6-dicarboxylate N-succinyltransferase (EC 2.3.1.117), encoded by FW510-R12_contig_1_2818.
- L-Glutamate + N-Succinyl-L-2-amino-6-oxopimelate -> 2-Oxoglutarate + N-Succinyl-L-2,6-diaminopimelate in the cytosol. N-Succinyl-L-2,6-diaminoheptanedioate:2-oxoglutarate amino-transferase (EC 2.6.1.17), no gene assigned.
- H2O + N-Succinyl-L-2,6-diaminopimelate <-> Succinate + LL-2,6-Diaminopimelate in the cytosol. N-Succinyl-LL-2,6-diaminoheptanedioate amidohydrolase (EC 3.5.1.18), encoded by FW510-R12_contig_1_1401 or FW510-R12_contig_1_2815.
- LL-2,6-Diaminopimelate <-> meso-2,6-Diaminopimelate in the cytosol. LL-2,6-Diaminoheptanedioate 2-epimerase (EC 5.1.1.7), encoded by FW510-R12_contig_1_463.
- ATP + meso-2,6-Diaminopimelate + UDP-N-acetylmuramoyl-L-alanyl-D-glutamate -> ADP + Phosphate + H+ + UDP-N-acetylmuramoyl-L-alanyl-D-gamma-glutamyl-meso-2-6-diaminopimelate in the cytosol. UDP-N-acetylmuramoyl-L-alanyl-D-glutamate:(L)-meso-2,6-diaminoheptanedioate gamma-ligase (ADP-forming) (EC 6.3.2.13), encoded by FW510-R12_contig_1_3203.
- ATP + Ala-Ala + UDP-N-acetylmuramoyl-L-alanyl-D-gamma-glutamyl-meso-2-6-diaminopimelate -> ADP + Phosphate + H+ + UDP-N-acetylmuramoyl-L-alanyl-D-glutamyl-6-carboxy-L-lysyl-D-alanyl- D-alanine in the cytosol. UDP-N-acetylmuramoyl-L-alanyl-D-glutamyl-meso-2,6-diaminoheptanedioate:D-alanyl-D-alanine ligase(ADP-forming) (EC 6.3.2.10, 6.3.2.15), encoded by FW510-R12_contig_1_3202.
- H+ + meso-2,6-Diaminopimelate -> CO2 + L-Lysine in the cytosol. meso-2,6-diaminoheptanedioate carboxy-lyase (L-lysine-forming) (EC 4.1.1.20), encoded by FW510-R12_contig_1_3137 or FW510-R12_contig_1_3352.
- NADP + tetrahydrodipicolinate <-> NADPH + H+ + Dihydrodipicolinate in the cytosol. 2,3,4,5-Tetrahydrodipicolinate:NADP+ oxidoreductase (EC 1.3.1.26), encoded by FW510-R12_contig_1_840 or FW510-R12_contig_1_2241.